One subsystem of EMBL GEMs Dialister invisus DSM 15470, a genome-scale metabolic model of Dialister invisus DSM 15470: 9 reactions and 8 genes.
The model file names no subsystems; reactions are grouped by the subsystem or pathway that their identifiers have in BiGG, VMH, KEGG or MetaCyc, so a group may be only a fragment of its pathway.

reaction | equation | compartment | EC | gene rule | PMID
D-serine dehydrogenase | NADP+ + D-Serine <-> 2-Aminomalonate semialdehyde + H+ + NADPH | cytosol | - | GCWU000321_RS03840 | -
L-serine dehydrogenase | NADP+ + L-Serine <-> 2-Aminomalonate semialdehyde + H+ + NADPH | cytosol | 1.1.1.276 | GCWU000321_RS03840 | -
Glycerate kinase | ATP + (R)-Glycerate -> D-Glycerate 2-phosphate + ADP + H+ | cytosol | 2.7.1.31 | - | -
Phosphoglycerate dehydrogenase | 3-Phospho-D-glycerate + NAD+ -> 3-Phosphohydroxypyruvate + H+ + NADH | cytosol | 1.1.1.95 | serA | -
Phosphoserine transaminase | 3-Phosphohydroxypyruvate + L-Glutamate -> 2-Oxoglutarate + O-Phospho-L-serine | cytosol | 2.6.1.52 | serC | -
Phosphoserine phosphatase (L-serine) | H2O + O-Phospho-L-serine -> Phosphate + L-Serine | cytosol | 3.1.3.3 | GCWU000321_RS01420 | -
Glycine hydroxymethyltransferase, reversible | L-Serine + 5,6,7,8-Tetrahydrofolate <-> Glycine + H2O + 5,10-Methylenetetrahydrofolate | cytosol | 2.1.2.1 | glyA | -
Glycine C-acetyltransferase | Acetyl-CoA + Glycine <-> L-2-Amino-3-oxobutanoate + CoA | cytosol | 2.3.1.37 | bioF | -
L-serine deaminase | L-Serine -> Ammonium + Pyruvate | cytosol | 4.3.1.19 | sdaAA and sdaAB | -

Subsystem: Glycine and Serine Metabolism